De Novo Triacylglycerol Biosynthesis TG(15:0/18:2(9Z,12Z)/20:0) (SMP0073644, PW074660)

Organism: Bos taurus
Category: Metabolic

Reactions
1. NADH + Dihydroxyacetone phosphate + Hydrogen Ion => NAD + Glycerol 3-phosphate; catalyst: Glycerol-3-phosphate dehydrogenase [NAD(+)], cytoplasmic (GPD1)
2. Pentadecanoyl-CoA + Glycerol 3-phosphate => Coenzyme A + LPA(15:0/0:0); catalyst: Dihydroxyacetone phosphate acyltransferase (GNPAT)
3. Transport: LPA(15:0/0:0) [Mitochondrial Outer Membrane] => LPA(15:0/0:0) [Endoplasmic Reticulum Membrane]
4. Linoleoyl-CoA + LPA(15:0/0:0) => Coenzyme A + PA(15:0/18:2(9Z,12Z)); catalyst: 1-acyl-sn-glycerol-3-phosphate acyltransferase alpha (AGPAT1)
5. Water + PA(15:0/18:2(9Z,12Z)) => DG(15:0/18:2(9Z,12Z)/0:0) + Phosphate; catalyst: Lipin 1 (LPIN1)
6. Eicosanoyl-CoA + DG(15:0/18:2(9Z,12Z)/0:0) => Coenzyme A + TG(15:0/18:2(9Z,12Z)/20:0); catalyst: Diacylglycerol O-acyltransferase 1 (DGAT1)

Linked pathways
Glycolysis via Dihydroxyacetone phosphate

Proteins
Glycerol-3-phosphate dehydrogenase [NAD(+)], cytoplasmic (GPD1, Q5EA88); Dihydroxyacetone phosphate acyltransferase (GNPAT, A4IF87); Lipin 1 (LPIN1, E1BPE8); Diacylglycerol O-acyltransferase 1 (DGAT1, Q8MK44); 1-acyl-sn-glycerol-3-phosphate acyltransferase alpha (AGPAT1, Q95JH2)

Metabolites
Coenzyme A; DG(15:0/18:2(9Z,12Z)/0:0); Dihydroxyacetone phosphate; Eicosanoyl-CoA; Glycerol 3-phosphate; Hydrogen Ion; LPA(15:0/0:0); Linoleoyl-CoA; NAD; NADH; PA(15:0/18:2(9Z,12Z)); Pentadecanoyl-CoA; Phosphate; TG(15:0/18:2(9Z,12Z)/20:0); Water

Summary
A triglyceride (TG, triacylglycerol, TAG, or triacylglyceride) is an ester derived from glycerol and three fatty acids. Triglycerides are the main constituents of body fat in humans and other animals, as well as vegetable fat. They are also present in the blood to enable the bidirectional transference of adipose fat and blood glucose from the liver, and are a major component of human skin oils (Wikipedia). De novo biosynthesis of triglycerides is also known as the phosphatidic acid pathway, and it is mainly associated with the liver and adipose tissue. All membrane-localized enzymes are coloured dark green in the image. First, dihydroxyacetone phosphate (or glycerone phosphate) from glycolysis is used by the cytosolic enzyme glycerol-3-phosphate dehydrogenase [NAD(+)] to synthesize sn-glycerol 3-phosphate. Second, the mitochondrial outer membrane enzyme glycerol-3-phosphate acyltransferase esterifies an acyl-group to the sn-1 position of sn-glycerol 3-phosphate to form 1-acyl-sn-glycerol 3-phosphate (lysophosphatidic acid or LPA). The next three steps are localized to the endoplasmic reticulum membrane. The enzyme 1-acyl-sn-glycerol-3-phosphate acyltransferase converts LPA into phosphatidic acid (1,2-diacyl-sn-glycerol 3-phosphate) by esterifying an acyl-group to the sn-2 position of the glycerol backbone. Next, magnesium-dependent phosphatidate phosphatase catalyzes the conversion of phosphatidic acid into diacylglycerol. Last, the enzyme diacylglycerol O-acyltransferase synthesizes triacylglycerol from diacylglycerol and a fatty acyl-CoA.